Nicotinate and nicotinamide metabolism in Acidianus hospitalis (strain W1)
Subsystem of Path2Models BMID000000141911, a genome-scale metabolic model of Acidianus hospitalis (strain W1). It holds 14 reactions and 21 genes.
The model assigns no subsystems; reactions are grouped by the KEGG pathway of their KEGG reaction, so a group may be only a fragment of its pathway. Arrows are two-way because the pipeline did not curate directions.

1. Maleate cis-trans-isomerase (MNXR3385_i), EC 5.2.1.1
   fumarate(2-) <-> maleate(2-)  (intracellular)
   Genes: AHOS_RS05145 or AHOS_RS10575 or MetaCyc_GHY6_1031_MONOMER

2. L-aspartate:oxygen oxidoreductase (MNXR55085_i), EC 1.4.3.16
   H(+) + hydrogen peroxide + Iminoaspartate <-> dioxygen + L-aspartate(1-)  (intracellular)
   Genes: nadB or MetaCyc_GHY6_2310_MONOMER

3. L-aspartate:NADP+ oxidoreductase (deaminating) (MNXR60407_i), EC 1.4.1.21
   H(+) + H(+) + Iminoaspartate + NADPH <-> L-aspartate(1-) + NADP(+)  (intracellular)
   Genes: nadB

4. L-aspartate:NAD+ oxidoreductase (deaminating) (MNXR55081_i), EC 1.4.1.21
   H(+) + H(+) + NADH(2-) + Iminoaspartate <-> L-aspartate(1-) + NAD(+)  (intracellular)
   Genes: nadB

5. deamido-NAD+:ammonia ligase (AMP-forming) (MNXR3769_i), EC 6.3.1.5, 6.3.5.1
   H(+) + diphosphate(3-) + AMP + NAD(+) <-> NH4(+) + ATP + deamido-NAD(2-)  (intracellular)
   Genes: AHOS_RS12100 or MetaCyc_GHY6_2412_MONOMER

6. ATP:nicotinamide-nucleotide adenylyltransferase (MNXR3836_i), EC 2.7.7.1, 2.7.7.18
   H(+) + nicotinate beta-D-ribonucleotide + ATP <-> diphosphate(3-) + deamido-NAD(2-)  (intracellular)
   Genes: AHOS_RS03985

7. Deamido-NAD+:L-glutamine amido-ligase (AMP-forming) (MNXR33034_i), EC 6.3.1.5, 6.3.5.1
   H2O + ATP + deamido-NAD(2-) + L-glutamine zwitterion <-> H(+) + diphosphate(3-) + AMP + NAD(+) + L-glutamate  (intracellular)
   Genes: AHOS_RS12100

8. ATP:nicotinamide-nucleotide adenylyltransferase (MNXR3827_i), EC 2.7.7.1, 2.7.7.18
   H(+) + ATP + beta-nicotinamide D-ribonucleotide <-> diphosphate(3-) + NAD(+)  (intracellular)
   Genes: AHOS_RS03985 or MetaCyc_GHY6_797_MONOMER

9. ATP:NAD+ 2'-phosphotransferase (MNXR3759_i), EC 2.7.1.23
   H(+) + NADP(+) + ADP <-> ATP + NAD(+)  (intracellular)
   Genes: AHOS_RS12005 or MetaCyc_GHY6_1418_MONOMER or MetaCyc_GHY6_2393_MONOMER

10. NADPH:NAD+ oxidoreductase (MNXR3771_i), EC 1.6.1.1, 1.6.1.2
   NADPH + NAD(+) <-> NADH(2-) + NADP(+)  (intracellular)
   Genes: AHOS_RS12005

11. NAD+ phosphohydrolase (MNXR3745_i), EC 3.6.1.22, 3.6.1.9, 6.5.1.2
   H2O + NAD(+) <-> 2 H(+) + AMP + beta-nicotinamide D-ribonucleotide  (intracellular)
   Genes: MetaCyc_GHY6_625_MONOMER or MetaCyc_GHY6_2155_MONOMER or MetaCyc_GHY6_2282_MONOMER

12. Nicotinate-nucleotide:pyrophosphate phosphoribosyltransferase (carboxylating) (MNXR55770_i), EC 2.4.2.19
   2 H(+) + 5-phosphoribosyl diphosphate + quinolinate(2-) <-> diphosphate(3-) + CO(2) + nicotinate beta-D-ribonucleotide  (intracellular)
   Genes: nadC or MetaCyc_GHY6_1327_MONOMER or MetaCyc_GHY6_2159_MONOMER

13. Nicotinate D-ribonucleotide:diphosphate phosphoribosyltransferase (MNXR55749_i), EC 2.4.2.11
   H(+) + nicotinate + 5-phosphoribosyl diphosphate <-> diphosphate(3-) + nicotinate beta-D-ribonucleotide  (intracellular)
   Genes: AHOS_RS06625

14. glycerone phosphate:iminosuccinate alkyltransferase (cyclizing) (MNXR55871_i), EC 2.5.1.72
   Iminoaspartate + glycerone phosphate <-> 2 H2O + quinolinate(2-) + phosphate  (intracellular)
   Genes: nadA or MetaCyc_GHY6_2397_MONOMER